bin.1.orig (franciscozorrilla/metaGEM): Cofactor and Prosthetic Group Biosynthesis
Organism: an organism or community that the file does not name
35 reactions and 4 genes.
The model file names no subsystems; reactions are grouped by the subsystem or pathway that their identifiers have in BiGG, VMH, KEGG or MetaCyc, so a group may be only a fragment of its pathway.

reaction | equation | compartment | EC | gene rule | PMID
Dihydrofolate reductase | 7,8-Dihydrofolate + H+ + NADPH ⇌ NADP+ + 5,6,7,8-Tetrahydrofolate | cytosol | 1.5.1.3 | - | -
1-hydroxy-2-methyl-2-(E)-butenyl 4-diphosphate reductase (dmpp) | H+ + 1-hydroxy-2-methyl-2-(E)-butenyl 4-diphosphate + NADH → Dimethylallyl diphosphate + H2O + NAD+ | cytosol | 1.17.1.2 | - | -
Dimethylallyltranstransferase | Dimethylallyl diphosphate + Isopentenyl diphosphate → Geranyl diphosphate + Diphosphate | cytosol | 2.5.1.1 | - | -
Geranyltranstransferase | Geranyl diphosphate + Isopentenyl diphosphate → Farnesyl diphosphate + Diphosphate | cytosol | 2.5.1.10 | - | -
Octaprenyl pyrophosphate synthase | Farnesyl diphosphate + 5 Isopentenyl diphosphate → All-trans-Octaprenyl diphosphate + 5 Diphosphate | cytosol | 2.5.1.90 | - | -
1,4-dihydroxy-2-naphthoate octaprenyltransferase | 1,4-Dihydroxy-2-naphthoate + H+ + All-trans-Octaprenyl diphosphate → 2-Demethylmenaquinol 8 + CO2 + Diphosphate | cytosol | 2.5.1.74 | - | -
Undecaprenyl diphosphate synthase | Farnesyl diphosphate + 8 Isopentenyl diphosphate → 8 Diphosphate + Undecaprenyl diphosphate | cytosol | 2.5.1, 2.5.1.31, 2.5.1. | - | -
Glutathione oxidoreductase | Oxidized glutathione + H+ + NADPH ⇌ 2 Reduced glutathione + NADP+ | cytosol | 1.8.1.7 | - | -
GTP diphosphokinase | ATP + GTP → AMP + Guanosine 3'-diphosphate 5'-triphosphate + H+ | cytosol | 2.7.6.5 | NODE_4_length_137400_cov_6_939452 | -
Guanosine 3'-diphosphate 5'-triphosphate 3'-diphosphatase | Guanosine 3'-diphosphate 5'-triphosphate + H2O → GTP + Diphosphate | cytosol | 3.1.7.2 | - | -
Hydroxyethylthiazole kinase | 4-Methyl-5-(2-hydroxyethyl)-thiazole + ATP → 4-Methyl-5-(2-phosphoethyl)-thiazole + ADP + H+ | cytosol | 2.7.1.50 | - | -
Thiamine-phosphate diphosphorylase | 2-Methyl-4-amino-5-hydroxymethylpyrimidine diphosphate + 4-Methyl-5-(2-phosphoethyl)-thiazole + H+ → Diphosphate + Thiamin monophosphate | cytosol | 2.5.1.3 | - | -
Thiamine-phosphate kinase | ATP + Thiamin monophosphate → ADP + Thiamine diphosphate | cytosol | 2.7.4.16 | - | -
Hydroxymethylpyrimidine kinase (ATP) | 4-Amino-5-hydroxymethyl-2-methylpyrimidine + ATP → 4-Amino-2-methyl-5-phosphomethylpyrimidine + ADP + H+ | cytosol | 2.7.1.49 | NODE_1307_length_2896_cov_2_606477 | -
Phosphomethylpyrimidine kinase | 4-Amino-2-methyl-5-phosphomethylpyrimidine + ATP → 2-Methyl-4-amino-5-hydroxymethylpyrimidine diphosphate + ADP | cytosol | 2.7.4.7 | NODE_1307_length_2896_cov_2_606477 | -
1-hydroxy-2-methyl-2-(E)-butenyl 4-diphosphate reductase (ipdp) | H+ + 1-hydroxy-2-methyl-2-(E)-butenyl 4-diphosphate + NADH → H2O + Isopentenyl diphosphate + NAD+ | cytosol | 1.17.1.2 | - | -
NAD synthase (nh3) | ATP + Deamino-NAD+ + Ammonium → AMP + H+ + NAD+ + Diphosphate | cytosol | 6.3.1.5 | NODE_20_length_42424_cov_7_111025 | -
Nicotinamide-nucleotide amidase | H2O + NMN → Ammonium + Nicotinate D-ribonucleotide | cytosol | 3.5.1.42 | - | -
Naphthoate synthase | O-Succinylbenzoyl-CoA → CoA + 1,4-Dihydroxy-2-naphthoate | cytosol | 4.1.3.36 | - | -
Riboflavin kinase | ATP + Riboflavin → ADP + FMN + H+ | cytosol | 2.7.1.26 | - | -
FMN adenylyltransferase | ATP + FMN + H+ → FAD + Diphosphate | cytosol | 2.7.7.2 | - | -
Aspartate 1-decarboxylase | L-Aspartate + H+ → Beta-Alanine + CO2 | cytosol | 4.1.1.15 | - | -
Pantothenate synthase | Beta-Alanine + ATP + (R)-Pantoate → AMP + H+ + (R)-Pantothenate + Diphosphate | cytosol | 6.3.2.1 | - | -
Pantothenate kinase | ATP + (R)-Pantothenate → D-4'-Phosphopantothenate + ADP + H+ | cytosol | 2.7.1.33 | - | -
Chorismate pyruvate lyase | Chorismate → 4-Hydroxybenzoate + Pyruvate | cytosol | 4.1.3.40 | - | -
1-deoxy-D-xylulose 5-phosphate synthase | Glyceraldehyde 3-phosphate + H+ + Pyruvate → CO2 + 1-deoxy-D-xylulose 5-phosphate | cytosol | 2.2.1.7 | NODE_24_length_36446_cov_6_713611 | -
1-deoxy-D-xylulose reductoisomerase | 1-deoxy-D-xylulose 5-phosphate + H+ + NADPH → 2-C-methyl-D-erythritol 4-phosphate + NADP+ | cytosol | 1.1.1.267 | - | -
2-C-methyl-D-erythritol 4-phosphate cytidylyltransferase | 2-C-methyl-D-erythritol 4-phosphate + CTP + H+ → 4-(cytidine 5'-diphospho)-2-C-methyl-D-erythritol + Diphosphate | cytosol | 2.7.7.60 | - | -
4-(cytidine 5'-diphospho)-2-C-methyl-D-erythritol kinase | 4-(cytidine 5'-diphospho)-2-C-methyl-D-erythritol + ATP → 2-phospho-4-(cytidine 5'-diphospho)-2-C-methyl-D-erythritol + ADP + H+ | cytosol | 2.7.1.148 | - | -
2-C-methyl-D-erythritol 2,4-cyclodiphosphate synthase | 2-phospho-4-(cytidine 5'-diphospho)-2-C-methyl-D-erythritol → 2-C-methyl-D-erythritol 2,4-cyclodiphosphate + CMP | cytosol | 4.6.1.12 | - | -
3-methyl-2-oxobutanoate hydroxymethyltransferase | 3-Methyl-2-oxobutanoate + H2O + 5,10-Methylenetetrahydrofolate → 2-Dehydropantoate + 5,6,7,8-Tetrahydrofolate | cytosol | 2.1.2.11 | - | -
2-dehydropantoate 2-reductase | 2-Dehydropantoate + H+ + NADPH → NADP+ + (R)-Pantoate | cytosol | 1.1.1.169 | - | -
Phosphopantothenoylcysteine decarboxylase | N-((R)-4-Phosphopantothenoyl)-L-cysteine + H+ → CO2 + Pantetheine 4'-phosphate | cytosol | 4.1.1.36 | - | -
Pantetheine-phosphate adenylyltransferase | ATP + H+ + Pantetheine 4'-phosphate → Dephospho-CoA + Diphosphate | cytosol | 2.7.7.3 | - | -
Dephospho-CoA kinase | ATP + Dephospho-CoA → ADP + CoA + H+ | cytosol | 2.7.1.24 | - | -

Genes: NODE_24_length_36446_cov_6_713611, NODE_4_length_137400_cov_6_939452, NODE_1307_length_2896_cov_2_606477, NODE_20_length_42424_cov_7_111025